Generated by homology with MetaCyc database (JunGeng/Microbiota-D3): L-methionine biosynthesis IV (archaea)
Organism: Ruminococcus sp.
3 reactions and 4 genes.

- 5-METHYL-THF-GLU-N + L-homocysteine → L-methionine + H4PteGlun in the system. cob(I)alamin-dependent methionine synthase (EC 2.1.1.13), encoded by YP_007783481.1.
- ATP + L-aspartate → ADP + L-aspartyl-4-phosphate in the system. aspartate kinase;aspartokinase (EC 2.7.2.4), encoded by YP_007783632.1 or YP_007784043.1.
- L-aspartate 4-semialdehyde + NADP+ + phosphate ⇌ L-aspartyl-4-phosphate + NADPH + H+ in the system. aspartate semialdehyde dehydrogenase;aspartate-beta-semialdehyde dehydrogenase;aspartate-semialdehyde dehydrogenase (EC 1.2.1.11), encoded by YP_007783516.1.